Metabolic pathways - Azospirillum oryzae (part 2 of 9)
KEGG pathway aoz01100
Organism: Azospirillum oryzae (Prokaryotes > Bacteria > Alphaproteobacteria > Azospirillum)
The steps and any description are KEGG's general ones. This genome's genes are matched to them by orthology.
Only part of this genome's gene assignments is listed here.

[Glycolysis (Embden-Meyerhof pathway), glucose => pyruvate (module M00001, complete in this genome)]
Step 8: 3-Phospho-D-glycerate <=> 2-Phospho-D-glycerate. 2-Phospho-D-glycerate <=> 3-Phospho-D-glycerate (R01518, EC 5.4.2.11, 5.4.2.12). Catalysed by 2,3-bisphosphoglycerate-dependent phosphoglycerate mutase: gpmA (HUE56_24600); 2,3-bisphosphoglycerate-independent phosphoglycerate mutase: HUE56_12935.
Step 9: 2-Phospho-D-glycerate <=> Phosphoenolpyruvate. 2-Phospho-D-glycerate <=> Phosphoenolpyruvate + H2O (R00658, EC 4.2.1.11). Catalysed by enolase 1/2/3: eno (HUE56_27085).
Step 10: Phosphoenolpyruvate <=> Pyruvate. ATP + Pyruvate <=> ADP + Phosphoenolpyruvate (R00200, EC 2.7.1.40). Catalysed by pyruvate kinase: pyk (HUE56_05995), pyk (HUE56_07450), pyk (HUE56_25130), pyk (HUE56_27190).

[Lysine biosynthesis, succinyl-DAP pathway, aspartate => lysine (module M00016, complete in this genome)]
Step 1: L-Aspartate <=> 4-Phospho-L-aspartate. ATP + L-Aspartate <=> ADP + 4-Phospho-L-aspartate (R00480, EC 2.7.2.4). Catalysed by aspartate kinase: HUE56_09825.
Step 2: 4-Phospho-L-aspartate <=> L-Aspartate 4-semialdehyde. L-Aspartate 4-semialdehyde + Orthophosphate + NADP+ <=> 4-Phospho-L-aspartate + NADPH + H+ (R02291, EC 1.2.1.11). Catalysed by aspartate-semialdehyde dehydrogenase: HUE56_12620, HUE56_17440.
Step 3: L-Aspartate 4-semialdehyde <=> (2S,4S)-4-Hydroxy-2,3,4,5-tetrahydrodipicolinate. L-Aspartate 4-semialdehyde + Pyruvate <=> (2S,4S)-4-Hydroxy-2,3,4,5-tetrahydrodipicolinate + H2O (R10147, EC 4.3.3.7). Catalysed by 4-hydroxy-tetrahydrodipicolinate synthase: HUE56_06780, HUE56_08425, HUE56_17570.
Step 4: (2S,4S)-4-Hydroxy-2,3,4,5-tetrahydrodipicolinate <=> 2,3,4,5-Tetrahydrodipicolinate. 2,3,4,5-Tetrahydrodipicolinate + NAD+ + H2O <=> (2S,4S)-4-Hydroxy-2,3,4,5-tetrahydrodipicolinate + NADH + H+ (R04198, EC 1.17.1.8). Catalysed by 4-hydroxy-tetrahydrodipicolinate reductase: HUE56_04130. Alternatively: 2,3,4,5-Tetrahydrodipicolinate + NADP+ + H2O <=> (2S,4S)-4-Hydroxy-2,3,4,5-tetrahydrodipicolinate + NADPH + H+ (R04199, EC 1.17.1.8). Catalysed by 4-hydroxy-tetrahydrodipicolinate reductase: HUE56_04130.
Step 5: 2,3,4,5-Tetrahydrodipicolinate <=> N-Succinyl-2-L-amino-6-oxoheptanedioate. Succinyl-CoA + 2,3,4,5-Tetrahydrodipicolinate + H2O <=> CoA + N-Succinyl-2-L-amino-6-oxoheptanedioate (R04365, EC 2.3.1.117). Catalysed by 2,3,4,5-tetrahydropyridine-2,6-dicarboxylate N-succinyltransferase: dapD (HUE56_21215).
Step 6: N-Succinyl-2-L-amino-6-oxoheptanedioate <=> N-Succinyl-LL-2,6-diaminoheptanedioate. N-Succinyl-LL-2,6-diaminoheptanedioate + 2-Oxoglutarate <=> N-Succinyl-2-L-amino-6-oxoheptanedioate + L-Glutamate (R04475, EC 2.6.1.17). Catalysed by acetylornithine/N-succinyldiaminopimelate aminotransferase: HUE56_21690; N-succinyldiaminopimelate aminotransferase: HUE56_01285.
Step 7: N-Succinyl-LL-2,6-diaminoheptanedioate <=> LL-2,6-Diaminoheptanedioate. N-Succinyl-LL-2,6-diaminoheptanedioate + H2O <=> Succinate + LL-2,6-Diaminoheptanedioate (R02734, EC 3.5.1.18). Catalysed by succinyl-diaminopimelate desuccinylase: dapE (HUE56_21220), HUE56_24140, HUE56_25785.
Step 8: LL-2,6-Diaminoheptanedioate <=> meso-2,6-Diaminoheptanedioate (R02735, EC 5.1.1.7). Catalysed by diaminopimelate epimerase: HUE56_19840.
Step 9: meso-2,6-Diaminoheptanedioate <=> L-Lysine. meso-2,6-Diaminoheptanedioate <=> L-Lysine + CO2 (R00451, EC 4.1.1.20). Catalysed by diaminopimelate decarboxylase: lysA (HUE56_04245).

[Heme biosynthesis, plants and bacteria, glutamate => heme (module M00121, complete in this genome)]
Step 1: L-Glutamate <=> L-Glutamyl-tRNA(Glu). tRNA(Glu) + L-Glutamate + ATP <=> L-Glutamyl-tRNA(Glu) + Diphosphate + AMP (R05578, EC 6.1.1.17). Catalysed by glutamyl-tRNA synthetase: HUE56_13175, HUE56_18170.
Step 2: L-Glutamyl-tRNA(Glu) <=> (S)-4-Amino-5-oxopentanoate. L-Glutamyl-tRNA(Glu) + NADPH + H+ <=> (S)-4-Amino-5-oxopentanoate + tRNA(Glu) + NADP+ (R04109, EC 1.2.1.70). Catalysed by glutamyl-tRNA reductase: HUE56_10945.
Step 3: (S)-4-Amino-5-oxopentanoate <=> 5-Aminolevulinate. 5-Aminolevulinate <=> (S)-4-Amino-5-oxopentanoate (R02272, EC 5.4.3.8). Catalysed by glutamate-1-semialdehyde 2,1-aminomutase: HUE56_28270.
Step 4: 5-Aminolevulinate <=> Porphobilinogen. 2 5-Aminolevulinate <=> Porphobilinogen + 2 H2O (R00036, EC 4.2.1.24). Catalysed by porphobilinogen synthase: hemB (HUE56_17535).
Step 5: Porphobilinogen <=> Hydroxymethylbilane. 4 Porphobilinogen + H2O <=> Hydroxymethylbilane + 4 Ammonia (R00084, EC 2.5.1.61). Catalysed by hydroxymethylbilane synthase: hemC (HUE56_21780).
Step 6: Hydroxymethylbilane <=> Uroporphyrinogen III. Hydroxymethylbilane <=> Uroporphyrinogen III + H2O (R03165, EC 4.2.1.75). Catalysed by uroporphyrinogen-III synthase: HUE56_21785, HUE56_22850.
Step 7: Uroporphyrinogen III <=> Coproporphyrinogen III. Uroporphyrinogen III <=> Coproporphyrinogen III + 4 CO2 (R03197, EC 4.1.1.37). Catalysed by uroporphyrinogen decarboxylase: HUE56_10410.
Step 8: Coproporphyrinogen III <=> Protoporphyrinogen IX. Coproporphyrinogen III + Oxygen <=> Protoporphyrinogen IX + 2 CO2 + 2 H2O (R03220, EC 1.3.3.3). Catalysed by coproporphyrinogen III oxidase: hemF (HUE56_01860). Alternatively: Coproporphyrinogen III + 2 S-Adenosyl-L-methionine <=> Protoporphyrinogen IX + 2 CO2 + 2 L-Methionine + 2 5'-Deoxyadenosine (R06895, EC 1.3.98.3). Catalysed by oxygen-independent coproporphyrinogen III oxidase: hemN (HUE56_11495).
Step 9: Protoporphyrinogen IX <=> Protoporphyrin. Reaction R03222 or R09489 or R12605.
Step 10: Protoporphyrin <=> Heme. Protoporphyrin + Fe2+ <=> Heme + 2 H+ (R00310, EC 4.98.1.1). Catalysed by protoporphyrin/coproporphyrin ferrochelatase: hemH (HUE56_10415).

[Cobalamin biosynthesis, cobyrinate a,c-diamide => cobalamin (module M00122, complete in this genome)]
Step 1: Cob(II)yrinate a,c diamide <=> Adenosyl cobyrinate a,c diamide. 2 ATP + 2 Cob(II)yrinate a,c diamide + [Reduced NADPH---hemoprotein reductase] <=> 2 Triphosphate + 2 Adenosyl cobyrinate a,c diamide + [Oxidized NADPH---hemoprotein reductase] (R12184, EC 2.5.1.17). Catalysed by cob(I)alamin adenosyltransferase: HUE56_23975; cob(I)alamin adenosyltransferase: cobO (HUE56_18090).
Step 2: Adenosyl cobyrinate a,c diamide <=> Adenosyl cobyrinate hexaamide. Adenosyl cobyrinate a,c diamide + 4 L-Glutamine + 4 ATP + 4 H2O <=> Adenosyl cobyrinate hexaamide + 4 L-Glutamate + 4 Orthophosphate + 4 ADP (R05225, EC 6.3.5.10). Catalysed by adenosylcobyric acid synthase: HUE56_18085.
Step 3: Adenosyl cobyrinate hexaamide <=> Adenosyl cobinamide. ATP + Adenosyl cobyrinate hexaamide + (R)-1-Aminopropan-2-ol <=> ADP + Orthophosphate + Adenosyl cobinamide (R07302, EC 6.3.1.10). Catalysed by cobalamin biosynthesis protein CobC: HUE56_17800; adenosylcobinamide-phosphate synthase: HUE56_17805, HUE56_20385.
Step 4: Adenosyl cobinamide <=> Adenosyl cobinamide phosphate. Adenosyl cobinamide + ATP <=> Adenosyl cobinamide phosphate + ADP (R05221, EC 2.7.1.156). Catalysed by adenosylcobinamide kinase / adenosylcobinamide-phosphate guanylyltransferase: cobU (HUE56_18095). Alternatively: Adenosyl cobinamide + GTP <=> Adenosyl cobinamide phosphate + GDP (R06558, EC 2.7.1.156). Catalysed by adenosylcobinamide kinase / adenosylcobinamide-phosphate guanylyltransferase: cobU.
- Alternative to steps 3-4: Adenosyl cobyrinate hexaamide <=> Adenosyl cobinamide phosphate. Adenosyl cobyrinate hexaamide + D-1-Aminopropan-2-ol O-phosphate + ATP <=> Adenosyl cobinamide phosphate + ADP + Orthophosphate (R06529, EC 6.3.1.10). Catalysed by cobalamin biosynthesis protein CobC: HUE56_17800; adenosylcobinamide-phosphate synthase: HUE56_17805, HUE56_20385.
Step 5: Adenosyl cobinamide phosphate <=> Adenosine-GDP-cobinamide. Adenosyl cobinamide phosphate + GTP <=> Adenosine-GDP-cobinamide + Diphosphate (R05222, EC 2.7.7.62). Catalysed by adenosylcobinamide kinase / adenosylcobinamide-phosphate guanylyltransferase: cobU.
Step 6: New starting compound: Dimethylbenzimidazole <=> N1-(5-Phospho-alpha-D-ribosyl)-5,6-dimethylbenzimidazole. Nicotinate D-ribonucleotide + Dimethylbenzimidazole <=> Nicotinate + N1-(5-Phospho-alpha-D-ribosyl)-5,6-dimethylbenzimidazole + H+ (R04148, EC 2.4.2.21). Catalysed by nicotinate-nucleotide--dimethylbenzimidazole phosphoribosyltransferase: cobT (HUE56_21230).
Step 7: N1-(5-Phospho-alpha-D-ribosyl)-5,6-dimethylbenzimidazole <=> alpha-Ribazole. N1-(5-Phospho-alpha-D-ribosyl)-5,6-dimethylbenzimidazole + H2O <=> alpha-Ribazole + Orthophosphate (R04594, EC 3.1.3.73). Catalysed by alpha-ribazole phosphatase: HUE56_12575.
Step 8: Adenosine-GDP-cobinamide + alpha-Ribazole <=> Cobamide coenzyme. Cobamide coenzyme + GMP <=> Adenosine-GDP-cobinamide + alpha-Ribazole (R05223, EC 2.7.8.26). Catalysed by adenosylcobinamide-GDP ribazoletransferase: cobS (HUE56_12580).

[Gluconeogenesis, oxaloacetate => fructose-6P (module M00003, complete in this genome)]
Step 1: Oxaloacetate <=> Phosphoenolpyruvate. GTP + Oxaloacetate <=> GDP + Phosphoenolpyruvate + CO2 (R00431, EC 4.1.1.32). Catalysed by phosphoenolpyruvate carboxykinase (GTP): HUE56_10120. Alternatively: ITP + Oxaloacetate <=> IDP + Phosphoenolpyruvate + CO2 (R00726, EC 4.1.1.32). Catalysed by phosphoenolpyruvate carboxykinase (GTP): HUE56_10120.
Step 2: Phosphoenolpyruvate <=> 2-Phospho-D-glycerate. Reaction R00658 (eno), as in step 9 of module M00001.
Step 3: 2-Phospho-D-glycerate <=> 3-Phospho-D-glycerate. Reaction R01518 (gpmA, HUE56_12935), as in step 8 of module M00001.
Step 4: 3-Phospho-D-glycerate <=> 3-Phospho-D-glyceroyl phosphate. Reaction R01512 (HUE56_12030), as in step 7 of module M00001.
Step 5: 3-Phospho-D-glyceroyl phosphate <=> D-Glyceraldehyde 3-phosphate. Reaction R01061 (gap), as in step 6 of module M00001.
Step 6: D-Glyceraldehyde 3-phosphate <=> Glycerone phosphate. Reaction R01015 (HUE56_17680), as in step 5 of module M00001.
Step 7: Glycerone phosphate + D-Glyceraldehyde 3-phosphate <=> D-Fructose 1,6-bisphosphate. Reaction R01068 (HUE56_19400), as in step 4 of module M00001.
Step 8: D-Fructose 1,6-bisphosphate <=> D-Fructose 6-phosphate. D-Fructose 1,6-bisphosphate + H2O <=> D-Fructose 6-phosphate + Orthophosphate (R00762, EC 3.1.3.11). Catalysed by fructose-1,6-bisphosphatase II / sedoheptulose-1,7-bisphosphatase: glpX (HUE56_18750).

[Methionine biosynthesis, aspartate => homoserine => methionine (module M00017, complete in this genome)]
Step 1: L-Aspartate <=> 4-Phospho-L-aspartate. Reaction R00480 (HUE56_09825), as in step 1 of module M00016.
Step 2: 4-Phospho-L-aspartate <=> L-Aspartate 4-semialdehyde. Reaction R02291 (HUE56_12620, HUE56_17440), as in step 2 of module M00016.
Step 3: L-Aspartate 4-semialdehyde <=> L-Homoserine. L-Homoserine + NAD+ <=> L-Aspartate 4-semialdehyde + NADH + H+ (R01773, EC 1.1.1.3). Catalysed by homoserine dehydrogenase: HUE56_18755. Alternatively: L-Homoserine + NADP+ <=> L-Aspartate 4-semialdehyde + NADPH + H+ (R01775, EC 1.1.1.3). Catalysed by homoserine dehydrogenase: HUE56_18755.
Step 4: L-Homoserine <=> O-Succinyl-L-homoserine. Succinyl-CoA + L-Homoserine <=> CoA + O-Succinyl-L-homoserine (R01777, EC 2.3.1.46). Catalysed by homoserine O-acetyltransferase/O-succinyltransferase: HUE56_27545, HUE56_28880.
Step 5: O-Succinyl-L-homoserine <=> L-Cystathionine. O-Succinyl-L-homoserine + L-Cysteine <=> L-Cystathionine + Succinate (R03260, EC 2.5.1.48). Catalysed by cystathionine gamma-synthase: HUE56_02840.
Step 6: From the product of step 3: L-Homoserine <=> O-Phospho-L-homoserine. ATP + L-Homoserine <=> ADP + O-Phospho-L-homoserine (R01771, EC 2.7.1.39). Catalysed by homoserine kinase type II: HUE56_16855.
Step 7: O-Phospho-L-homoserine <=> L-Cystathionine. Reaction R13363.
Step 8: L-Cystathionine <=> L-Homocysteine. L-Cystathionine + H2O <=> L-Homocysteine + Ammonia + Pyruvate (R01286, EC 4.4.1.13). Catalysed by cysteine-S-conjugate beta-lyase: metC (HUE56_16535).
Step 9: L-Homocysteine <=> L-Methionine. 5-Methyltetrahydrofolate + L-Homocysteine <=> Tetrahydrofolate + L-Methionine (R00946, EC 2.1.1.13). Catalysed by 5-methyltetrahydrofolate--homocysteine methyltransferase: metH (HUE56_19610).

[UDP-MurNAc biosynthesis, Fru-6P => UDP-MurNAc (module M00995, complete in this genome)]
Step 1: D-Fructose 6-phosphate <=> D-Glucosamine 6-phosphate. L-Glutamine + D-Fructose 6-phosphate <=> L-Glutamate + D-Glucosamine 6-phosphate (R00768, EC 2.6.1.16). Catalysed by glutamine---fructose-6-phosphate transaminase (isomerizing): glmS (HUE56_25520).
Step 2: D-Glucosamine 6-phosphate <=> alpha-D-Glucosamine 1-phosphate. alpha-D-Glucosamine 1-phosphate <=> D-Glucosamine 6-phosphate (R02060, EC 5.4.2.10). Catalysed by phosphoglucosamine mutase: HUE56_23750.
Step 3: alpha-D-Glucosamine 1-phosphate <=> N-Acetyl-alpha-D-glucosamine 1-phosphate. Acetyl-CoA + alpha-D-Glucosamine 1-phosphate <=> CoA + N-Acetyl-alpha-D-glucosamine 1-phosphate (R05332, EC 2.3.1.157). Catalysed by bifunctional UDP-N-acetylglucosamine pyrophosphorylase / glucosamine-1-phosphate N-acetyltransferase: glmU (HUE56_25515).
Step 4: N-Acetyl-alpha-D-glucosamine 1-phosphate <=> UDP-N-acetyl-alpha-D-glucosamine. UTP + N-Acetyl-alpha-D-glucosamine 1-phosphate <=> Diphosphate + UDP-N-acetyl-alpha-D-glucosamine (R00416, EC 2.7.7.23). Catalysed by bifunctional UDP-N-acetylglucosamine pyrophosphorylase / glucosamine-1-phosphate N-acetyltransferase: glmU.
Step 5: UDP-N-acetyl-alpha-D-glucosamine <=> UDP-N-acetyl-3-(1-carboxyvinyl)-D-glucosamine. Phosphoenolpyruvate + UDP-N-acetyl-alpha-D-glucosamine <=> UDP-N-acetyl-3-(1-carboxyvinyl)-D-glucosamine + Orthophosphate (R00660, EC 2.5.1.7). Catalysed by UDP-N-acetylglucosamine 1-carboxyvinyltransferase: murA (HUE56_13635).
Step 6: UDP-N-acetyl-3-(1-carboxyvinyl)-D-glucosamine <=> UDP-N-acetylmuramate. UDP-N-acetylmuramate + NAD+ <=> UDP-N-acetyl-3-(1-carboxyvinyl)-D-glucosamine + NADH + H+ (R03191, EC 1.3.1.98). Catalysed by UDP-N-acetylmuramate dehydrogenase: murB (HUE56_14225). Alternatively: UDP-N-acetylmuramate + NADP+ <=> UDP-N-acetyl-3-(1-carboxyvinyl)-D-glucosamine + NADPH + H+ (R03192, EC 1.3.1.98). Catalysed by UDP-N-acetylmuramate dehydrogenase: murB.

[Tryptophan biosynthesis, chorismate => tryptophan (module M00023, complete in this genome)]
Step 1: Chorismate <=> Anthranilate. Chorismate + Ammonia <=> Anthranilate + Pyruvate + H2O (R00985, EC 4.1.3.27). Catalysed by anthranilate synthase component I: HUE56_16270; anthranilate synthase component II: HUE56_18130; anthranilate synthase: HUE56_17870. Alternatively: Chorismate + L-Glutamine <=> Anthranilate + Pyruvate + L-Glutamate (R00986, EC 4.1.3.27). Catalysed by anthranilate synthase component I: HUE56_16270; anthranilate synthase component II: HUE56_18130; anthranilate synthase: HUE56_17870.
Step 2: Anthranilate <=> N-(5-Phospho-D-ribosyl)anthranilate. N-(5-Phospho-D-ribosyl)anthranilate + Diphosphate <=> Anthranilate + 5-Phospho-alpha-D-ribose 1-diphosphate (R01073, EC 2.4.2.18). Catalysed by anthranilate phosphoribosyltransferase: trpD (HUE56_18135).
Step 3: N-(5-Phospho-D-ribosyl)anthranilate <=> 1-(2-Carboxyphenylamino)-1-deoxy-D-ribulose 5-phosphate (R03509, EC 5.3.1.24). Catalysed by phosphoribosylanthranilate isomerase: HUE56_22205.
Step 4: 1-(2-Carboxyphenylamino)-1-deoxy-D-ribulose 5-phosphate <=> Indoleglycerol phosphate. 1-(2-Carboxyphenylamino)-1-deoxy-D-ribulose 5-phosphate <=> Indoleglycerol phosphate + CO2 + H2O (R03508, EC 4.1.1.48). Catalysed by indole-3-glycerol phosphate synthase: trpC (HUE56_18140).
Step 5: Indoleglycerol phosphate <=> L-Tryptophan. L-Serine + Indoleglycerol phosphate <=> L-Tryptophan + D-Glyceraldehyde 3-phosphate + H2O (R02722, EC 4.2.1.20). Catalysed by tryptophan synthase alpha chain: HUE56_09565; tryptophan synthase beta chain: trpB (HUE56_09570).

[Ornithine biosynthesis, glutamate => ornithine (module M00028, complete in this genome)]
Step 1: L-Glutamate <=> N-Acetyl-L-glutamate. Acetyl-CoA + L-Glutamate <=> CoA + N-Acetyl-L-glutamate (R00259, EC 2.3.1.1). Catalysed by glutamate N-acetyltransferase / amino-acid N-acetyltransferase: argJ (HUE56_11900).
Step 2: N-Acetyl-L-glutamate <=> N-Acetyl-L-glutamate 5-phosphate. ATP + N-Acetyl-L-glutamate <=> ADP + N-Acetyl-L-glutamate 5-phosphate (R02649, EC 2.7.2.8). Catalysed by acetylglutamate kinase: argB (HUE56_21125).
Step 3: N-Acetyl-L-glutamate 5-phosphate <=> N-Acetyl-L-glutamate 5-semialdehyde. N-Acetyl-L-glutamate 5-semialdehyde + Orthophosphate + NADP+ <=> N-Acetyl-L-glutamate 5-phosphate + NADPH + H+ (R03443, EC 1.2.1.38). Catalysed by N-acetyl-gamma-glutamyl-phosphate reductase: HUE56_26590.
Step 4: N-Acetyl-L-glutamate 5-semialdehyde <=> N-Acetylornithine. N-Acetylornithine + 2-Oxoglutarate <=> N-Acetyl-L-glutamate 5-semialdehyde + L-Glutamate (R02283, EC 2.6.1.11). Catalysed by acetylornithine/N-succinyldiaminopimelate aminotransferase: HUE56_21690.
Step 5: N-Acetylornithine <=> L-Ornithine. N-Acetylornithine + H2O <=> Acetate + L-Ornithine (R00669, EC 3.5.1.16). Catalysed by acetylornithine deacetylase: argE (HUE56_02260), argE (HUE56_07805), HUE56_25810. Alternatively: N-Acetylornithine + L-Glutamate <=> L-Ornithine + N-Acetyl-L-glutamate (R02282, EC 2.3.1.35). Catalysed by glutamate N-acetyltransferase / amino-acid N-acetyltransferase: argJ.

[Pyrimidine degradation, uracil => beta-alanine, thymine => 3-aminoisobutanoate (module M00046, complete in this genome)]
Step 1: Uracil <=> 5,6-Dihydrouracil. 5,6-Dihydrouracil + NAD+ <=> Uracil + NADH + H+ (R00977, EC 1.3.1.1). Catalysed by dihydropyrimidine dehydrogenase (NAD+) subunit PreT: HUE56_07130; dihydropyrimidine dehydrogenase (NAD+) subunit PreA: preA (HUE56_07125).
Step 2: 5,6-Dihydrouracil <=> 3-Ureidopropionate. 5,6-Dihydrouracil + H2O <=> 3-Ureidopropionate (R02269, EC 3.5.2.2). Catalysed by dihydropyrimidinase: hydA (HUE56_07110).
Step 3: 3-Ureidopropionate <=> beta-Alanine. 3-Ureidopropionate + H2O <=> beta-Alanine + CO2 + Ammonia (R00905, EC 3.5.1.6). Catalysed by beta-ureidopropionase / N-carbamoyl-L-amino-acid hydrolase: HUE56_07120.
Step 4: New starting compound: Thymine <=> (R)-5,6-Dihydrothymine. (R)-5,6-Dihydrothymine + NAD+ <=> Thymine + NADH + H+ (R11026, EC 1.3.1.1). Catalysed by dihydropyrimidine dehydrogenase (NAD+) subunit PreT: HUE56_07130; dihydropyrimidine dehydrogenase (NAD+) subunit PreA: preA.
Step 5: (R)-5,6-Dihydrothymine <=> (R)-3-Ureidoisobutyrate. (R)-5,6-Dihydrothymine + H2O <=> (R)-3-Ureidoisobutyrate (R03055, EC 3.5.2.2). Catalysed by dihydropyrimidinase: hydA.
Step 6: (R)-3-Ureidoisobutyrate <=> (R)-3-Amino-2-methylpropanoate. (R)-3-Ureidoisobutyrate + H2O <=> (R)-3-Amino-2-methylpropanoate + CO2 + Ammonia (R04666, EC 3.5.1.6). Catalysed by beta-ureidopropionase / N-carbamoyl-L-amino-acid hydrolase: HUE56_07120.

[Glyoxylate cycle (module M00012, complete in this genome)]
Step 1: Acetyl-CoA + Oxaloacetate <=> Citrate. Reaction R00351 (HUE56_07745, gltA), as in step 1 of module M00009.
Step 2: Citrate <=> cis-Aconitate. Reaction R01325 (acnA, acnB), as in step 2 of module M00009.
Step 3: cis-Aconitate <=> Isocitrate. Reaction R01900 (acnA, acnB), as in step 2 of module M00009.
Step 4: Isocitrate <=> Glyoxylate. Isocitrate <=> Succinate + Glyoxylate (R00479, EC 4.1.3.1). Catalysed by isocitrate/methylisocitrate lyase: aceA (HUE56_04100).
Step 5: Acetyl-CoA + Glyoxylate <=> (S)-Malate. (S)-Malate + CoA <=> Acetyl-CoA + H2O + Glyoxylate (R00472, EC 2.3.3.9). Catalysed by malate synthase: HUE56_03455, aceB (HUE56_21845).
Step 6: (S)-Malate <=> Oxaloacetate. Reaction R00342 (mdh), as in step 10 of module M00009.

[NAD biosynthesis, aspartate => quinolinate => NAD (module M00115, complete in this genome)]
Step 1: L-Aspartate <=> Iminoaspartate. L-Aspartate + Oxygen <=> Iminoaspartate + Hydrogen peroxide (R00481, EC 1.4.3.16). Catalysed by L-aspartate oxidase: HUE56_05190.
Step 2: Iminoaspartate <=> Quinolinate. Quinolinate + 2 H2O + Orthophosphate <=> Iminoaspartate + Glycerone phosphate (R04292, EC 2.5.1.72). Catalysed by quinolinate synthase: nadA (HUE56_05185).
Step 3: Quinolinate <=> Nicotinate D-ribonucleotide. Nicotinate D-ribonucleotide + Diphosphate + CO2 <=> Quinolinate + 5-Phospho-alpha-D-ribose 1-diphosphate (R03348, EC 2.4.2.19). Catalysed by nicotinate-nucleotide pyrophosphorylase (carboxylating): HUE56_05195.
Step 4: Nicotinate D-ribonucleotide <=> Deamino-NAD+. ATP + Nicotinate D-ribonucleotide <=> Diphosphate + Deamino-NAD+ (R03005, EC 2.7.7.1, 2.7.7.18). Catalysed by nicotinate-nucleotide adenylyltransferase: HUE56_12920; bifunctional NMN adenylyltransferase/nudix hydrolase: HUE56_07945.
Step 5: Deamino-NAD+ <=> NAD+. ATP + Deamino-NAD+ + Ammonia <=> AMP + Diphosphate + NAD+ (R00189, EC 6.3.1.5). Catalysed by NAD+ synthase: HUE56_07940, nadE (HUE56_13155), nadE (HUE56_24690). Alternatively: ATP + Deamino-NAD+ + L-Glutamine + H2O <=> AMP + Diphosphate + NAD+ + L-Glutamate (R00257, EC 6.3.5.1). Catalysed by NAD+ synthase (glutamine-hydrolysing): HUE56_01615.

[Nicotinate degradation, nicotinate => fumarate (module M00622, complete in this genome)]
Step 1: Nicotinate <=> 6-Hydroxynicotinate. Nicotinate + H2O + 2 Ferricytochrome <=> 6-Hydroxynicotinate + 2 Ferrocytochrome + 2 H+ (R09473, EC 1.17.2.1). Catalysed by nicotinate dehydrogenase subunit A: HUE56_03335, HUE56_08310; nicotinate dehydrogenase subunit B: HUE56_03340, HUE56_08315.
Step 2: 6-Hydroxynicotinate <=> 2,5-Dihydroxypyridine. 6-Hydroxynicotinate + NADH + Oxygen + H+ <=> 2,5-Dihydroxypyridine + NAD+ + CO2 + H2O (R08764, EC 1.14.13.114). Catalysed by 6-hydroxynicotinate 3-monooxygenase: HUE56_08295.
Step 3: 2,5-Dihydroxypyridine <=> N-Formylmaleamic acid. 2,5-Dihydroxypyridine + Oxygen <=> N-Formylmaleamic acid (R09125, EC 1.13.11.9). Catalysed by 2,5-dihydroxypyridine 5,6-dioxygenase: HUE56_08300.
Step 4: N-Formylmaleamic acid <=> Maleamate. N-Formylmaleamic acid + H2O <=> Maleamate + Formate (R09126, EC 3.5.1.106). Catalysed by N-formylmaleamate deformylase: HUE56_08290.
Step 5: Maleamate <=> Maleic acid. Maleic acid + Ammonia <=> Maleamate + H2O (R03540, EC 3.5.1.107). Catalysed by maleamate amidohydrolase: HUE56_08280.
Step 6: Maleic acid <=> Fumarate (R01087, EC 5.2.1.1). Catalysed by maleate isomerase: HUE56_08285.

[Trehalose biosynthesis, D-glucose-1P => trehalose (module M00565, complete in this genome)]
Step 1: D-Glucose 1-phosphate <=> ADP-glucose. ATP + D-Glucose 1-phosphate <=> Diphosphate + ADP-glucose (R00948, EC 2.7.7.27). Catalysed by glucose-1-phosphate adenylyltransferase: glgC (HUE56_22290).
Step 2: ADP-glucose <=> Amylose. ADP-glucose + Amylose <=> ADP + Amylose (R02421, EC 2.4.1.21). Catalysed by starch synthase: glgA (HUE56_22295).
Step 3: Amylose <=> Starch (R02110, EC 2.4.1.18). Catalysed by 1,4-alpha-glucan branching enzyme: glgB (HUE56_26555).
Step 4: Starch <=> Maltodextrin. Starch + n H2O <=> (n+1) Maltodextrin (R11261, EC 3.2.1.68). Catalysed by isoamylase: glgX (HUE56_01405), glgX (HUE56_26545).
Step 5: Maltodextrin <=> 1-alpha-D-[(1->4)-alpha-D-Glucosyl](n-1)-alpha-D-glucopyranoside (R01824, EC 5.4.99.15). Catalysed by (1->4)-alpha-D-glucan 1-alpha-D-glucosylmutase: treY (HUE56_24325).
Step 6: 1-alpha-D-[(1->4)-alpha-D-Glucosyl](n-1)-alpha-D-glucopyranoside <=> alpha,alpha-Trehalose. 1-alpha-D-[(1->4)-alpha-D-Glucosyl](n-1)-alpha-D-glucopyranoside + H2O <=> alpha,alpha-Trehalose + Maltodextrin (R11256, EC 3.2.1.141). Catalysed by maltooligosyltrehalose trehalohydrolase: treZ (HUE56_18940).

[Adenine ribonucleotide degradation, AMP => Urate (module M00958, complete in this genome)]
Step 1: AMP <=> IMP. Reaction R00181.
Step 2: IMP <=> Inosine. IMP + H2O <=> Inosine + Orthophosphate (R01126, EC 3.1.3.5). Catalysed by 5'/3'-nucleotidase: surE (HUE56_17305); 5'-nucleotidase / UDP-sugar diphosphatase: HUE56_24410, HUE56_28405.
Step 3: From the substrate of step 1: AMP <=> Adenosine. AMP + H2O <=> Adenosine + Orthophosphate (R00183, EC 3.1.3.5). Catalysed by 5'/3'-nucleotidase: surE; 5'-nucleotidase / UDP-sugar diphosphatase: HUE56_24410, HUE56_28405.
Step 4: Adenosine <=> Inosine. Adenosine + H2O <=> Inosine + Ammonia (R01560, EC 3.5.4.4). Catalysed by adenosine deaminase: HUE56_09335; purine-nucleoside/S-methyl-5'-thioadenosine phosphorylase / adenosine deaminase: pgeF (HUE56_13495).
Step 5: Inosine <=> Hypoxanthine. Inosine + Orthophosphate <=> Hypoxanthine + alpha-D-Ribose 1-phosphate (R01863, EC 2.4.2.1). Catalysed by purine-nucleoside phosphorylase: HUE56_27675; purine-nucleoside/S-methyl-5'-thioadenosine phosphorylase / adenosine deaminase: pgeF.
Step 6: Hypoxanthine <=> Xanthine. Hypoxanthine + NAD+ + H2O <=> Xanthine + NADH + H+ (R01768, EC 1.17.1.4). Catalysed by xanthine dehydrogenase YagR molybdenum-binding subunit: HUE56_25230; xanthine dehydrogenase YagS FAD-binding subunit: HUE56_25225; xanthine dehydrogenase small subunit: xdhA (HUE56_01960); xanthine dehydrogenase YagT iron-sulfur-binding subunit: HUE56_25220.
Step 7: Xanthine <=> Urate. Xanthine + NAD+ + H2O <=> Urate + NADH + H+ (R02103, EC 1.17.1.4). Catalysed by xanthine dehydrogenase YagR molybdenum-binding subunit: HUE56_25230; xanthine dehydrogenase YagS FAD-binding subunit: HUE56_25225; xanthine dehydrogenase small subunit: xdhA; xanthine dehydrogenase YagT iron-sulfur-binding subunit: HUE56_25220.

[Guanine ribonucleotide biosynthesis, IMP => GDP,GTP (module M00050, complete in this genome)]
Step 1: IMP <=> Xanthosine 5'-phosphate. IMP + NAD+ + H2O <=> Xanthosine 5'-phosphate + NADH + H+ (R01130, EC 1.1.1.205). Catalysed by IMP dehydrogenase: guaB (HUE56_14180).
Step 2: Xanthosine 5'-phosphate <=> GMP. ATP + Xanthosine 5'-phosphate + Ammonia <=> AMP + Diphosphate + GMP (R01230, EC 6.3.5.2). Catalysed by GMP synthase (glutamine-hydrolysing): guaA (HUE56_15980). Alternatively: ATP + Xanthosine 5'-phosphate + L-Glutamine + H2O <=> AMP + Diphosphate + GMP + L-Glutamate (R01231, EC 6.3.5.2). Catalysed by GMP synthase (glutamine-hydrolysing): guaA.
Step 3: GMP <=> GDP. ATP + GMP <=> ADP + GDP (R00332, EC 2.7.4.8). Catalysed by guanylate kinase: gmk (HUE56_18300).
Step 4: GDP <=> GTP. ATP + GDP <=> ADP + GTP (R00330, EC 2.7.4.6). Catalysed by nucleoside-diphosphate kinase: ndk (HUE56_15480).

[Pyrimidine ribonucleotide biosynthesis, UMP => UDP/UTP,CDP/CTP (module M00052, complete in this genome)]
Step 1: UMP <=> UDP. ATP + UMP <=> ADP + UDP (R00158, EC 2.7.4.22). Catalysed by uridylate kinase: HUE56_18260.
Step 2: UDP <=> UTP. ATP + UDP <=> ADP + UTP (R00156, EC 2.7.4.6). Catalysed by nucleoside-diphosphate kinase: ndk.
Step 3: UTP <=> CTP. ATP + UTP + Ammonia <=> ADP + Orthophosphate + CTP (R00571, EC 6.3.4.2). Catalysed by CTP synthase: HUE56_17670. Alternatively: ATP + UTP + L-Glutamine + H2O <=> ADP + Orthophosphate + CTP + L-Glutamate (R00573, EC 6.3.4.2). Catalysed by CTP synthase: HUE56_17670.
Step 4: CTP <=> CDP. ATP + CDP <=> ADP + CTP (R00570, EC 2.7.4.6). Catalysed by nucleoside-diphosphate kinase: ndk.

[Glucuronate degradation, glucuronate => pyruvate + glyceraldehyde-3P (module M00061, complete in this genome)]
Step 1: D-Glucuronate <=> D-Fructuronate (R01482, EC 5.3.1.12). Catalysed by glucuronate isomerase: uxaC (HUE56_03955).
Step 2: D-Fructuronate <=> D-Mannonate. D-Mannonate + NAD+ <=> D-Fructuronate + NADH + H+ (R02454, EC 1.1.1.57). Catalysed by fructuronate reductase: HUE56_07710, HUE56_22525.
Step 3: D-Mannonate <=> 2-Dehydro-3-deoxy-D-gluconate. D-Mannonate <=> 2-Dehydro-3-deoxy-D-gluconate + H2O (R05606, EC 4.2.1.8). Catalysed by mannonate dehydratase: uxuA (HUE56_07705), uxuA (HUE56_22500).
Step 4: 2-Dehydro-3-deoxy-D-gluconate <=> 2-Dehydro-3-deoxy-6-phospho-D-gluconate. ATP + 2-Dehydro-3-deoxy-D-gluconate <=> ADP + 2-Dehydro-3-deoxy-6-phospho-D-gluconate (R01541, EC 2.7.1.45). Catalysed by 2-dehydro-3-deoxygluconokinase: HUE56_03940.
Step 5: 2-Dehydro-3-deoxy-6-phospho-D-gluconate <=> Pyruvate + D-Glyceraldehyde 3-phosphate. 2-Dehydro-3-deoxy-6-phospho-D-gluconate <=> D-Glyceraldehyde 3-phosphate + Pyruvate (R05605, EC 4.1.2.14). Catalysed by 2-dehydro-3-deoxyphosphogluconate aldolase / (4S)-4-hydroxy-2-oxoglutarate aldolase: HUE56_22445.

[ADP-LDmanHep biosynthesis, sedoheptulose-7P => ADP-LDmanHep (module M00064, complete in this genome)]
Step 1: Sedoheptulose 7-phosphate <=> D-glycero-beta-D-manno-Heptose 7-phosphate (R05645, EC 5.3.1.28). Catalysed by D-sedoheptulose 7-phosphate isomerase: HUE56_00575, HUE56_00835.
Step 2: D-glycero-beta-D-manno-Heptose 7-phosphate <=> D-glycero-beta-D-manno-Heptose 1,7-bisphosphate. ATP + D-glycero-beta-D-manno-Heptose 7-phosphate <=> ADP + D-glycero-beta-D-manno-Heptose 1,7-bisphosphate (R05646, EC 2.7.1.167). Catalysed by D-beta-D-heptose 7-phosphate kinase / D-beta-D-heptose 1-phosphate adenosyltransferase: rfaE1 (HUE56_12060).
Step 3: D-glycero-beta-D-manno-Heptose 1,7-bisphosphate <=> D-glycero-beta-D-manno-Heptose 1-phosphate. D-glycero-beta-D-manno-Heptose 1,7-bisphosphate + H2O <=> D-glycero-beta-D-manno-Heptose 1-phosphate + Orthophosphate (R05647, EC 3.1.3.82). Catalysed by D-glycero-D-manno-heptose 1,7-bisphosphate phosphatase: HUE56_00160.
Step 4: D-glycero-beta-D-manno-Heptose 1-phosphate <=> ADP-D-glycero-beta-D-manno-heptose. ATP + D-glycero-beta-D-manno-Heptose 1-phosphate <=> Diphosphate + ADP-D-glycero-beta-D-manno-heptose (R05644, EC 2.7.7.70). Catalysed by D-beta-D-heptose 7-phosphate kinase / D-beta-D-heptose 1-phosphate adenosyltransferase: rfaE1.
Step 5: ADP-D-glycero-beta-D-manno-heptose <=> ADP-L-glycero-beta-D-manno-heptose (R05176, EC 5.1.3.20). Catalysed by ADP-L-glycero-D-manno-heptose 6-epimerase: rfaD (HUE56_13510).

[Tyrosine degradation, tyrosine => homogentisate (module M00044, complete in this genome)]
Step 1: L-Tyrosine <=> 3-(4-Hydroxyphenyl)pyruvate. L-Tyrosine + 2-Oxoglutarate <=> 3-(4-Hydroxyphenyl)pyruvate + L-Glutamate (R00734, EC 2.6.1.1, 2.6.1.57, 2.6.1.9). Catalysed by aspartate aminotransferase: HUE56_11215; histidinol-phosphate aminotransferase: HUE56_16560, HUE56_27555; aromatic-amino-acid transaminase: HUE56_28520.
Step 2: 3-(4-Hydroxyphenyl)pyruvate <=> Homogentisate. 3-(4-Hydroxyphenyl)pyruvate + Oxygen <=> Homogentisate + CO2 (R02521, EC 1.13.11.27). Catalysed by 4-hydroxyphenylpyruvate dioxygenase: hppD (HUE56_04360).
Step 3: Homogentisate <=> 4-Maleylacetoacetate. Homogentisate + Oxygen <=> 4-Maleylacetoacetate (R02519, EC 1.13.11.5). Catalysed by homogentisate 1,2-dioxygenase: HUE56_06105, HUE56_12290.
Step 4: 4-Maleylacetoacetate <=> 4-Fumarylacetoacetate (R03181, EC 5.2.1.2). Catalysed by maleylacetoacetate isomerase: maiA (HUE56_08195), maiA (HUE56_12350).
Step 5: 4-Fumarylacetoacetate <=> Acetoacetate + Fumarate. Acetoacetate + Fumarate <=> 4-Fumarylacetoacetate + H2O (R01364, EC 3.7.1.2). Catalysed by fumarylacetoacetate (FAA) hydrolase: HUE56_12295.

[Histidine degradation, histidine => N-formiminoglutamate => glutamate (module M00045, complete in this genome)]
Step 1: L-Histidine <=> Urocanate. L-Histidine <=> Urocanate + Ammonia (R01168, EC 4.3.1.3). Catalysed by histidine ammonia-lyase: hutH (HUE56_01475).
Step 2: Urocanate <=> 4-Imidazolone-5-propanoate. 4-Imidazolone-5-propanoate <=> Urocanate + H2O (R02914, EC 4.2.1.49). Catalysed by urocanate hydratase: HUE56_01455.
Step 3: 4-Imidazolone-5-propanoate <=> N-Formimino-L-glutamate. 4-Imidazolone-5-propanoate + H2O <=> N-Formimino-L-glutamate (R02288, EC 3.5.2.7). Catalysed by imidazolonepropionase: HUE56_01465.
Step 4: N-Formimino-L-glutamate <=> N-Formyl-L-glutamate. N-Formimino-L-glutamate + H2O <=> N-Formyl-L-glutamate + Ammonia (R02286, EC 3.5.3.13). Catalysed by formimidoylglutamate deiminase: HUE56_01470, HUE56_07810.
Step 5: N-Formyl-L-glutamate <=> L-Glutamate. N-Formyl-L-glutamate + H2O <=> Formate + L-Glutamate (R00525, EC 3.5.1.68). Catalysed by N-formylglutamate deformylase: hutG (HUE56_01480), hutG (HUE56_17945).

[Pantothenate biosynthesis, valine/L-aspartate => pantothenate (module M00119, complete in this genome)]
Step 1: L-Valine <=> 3-Methyl-2-oxobutanoic acid. Reaction R01214 (HUE56_01750, HUE56_11150), as in step 5 of module M00019.
